A KEGG organism pathway
Organism: Streptococcus suis 05ZYH33 (serotype 2) (Prokaryotes > Bacteria > Bacilli > Streptococcus)
Projected from a reference pathway through KEGG orthologs, so not all of it need apply to this organism.

Genes:
  SSU05_1984: SecE [K03073]
  SSU05_1392: Preprotein translocase subunit SecG [K03075]
  SSU05_0090: Preprotein translocase subunit SecY [K03076]
  SSU05_1216: Preprotein translocase subunit YajC [K03210]
  SSU05_1965: unknown protein [K03210]
  SSU05_1715: Preprotein translocase subunit YidC [K03217]
  SSU05_2014: conserved hypothetical protein [K03217]
  SSU05_1814: Preprotein translocase subunit SecA (ATPase, RNA helicase) [K03070; EC 7.4.2.8]
  SSU05_1187: Signal recognition particle GTPase [K03110]
  SSU05_0876: Signal recognition particle GTPase [K03106; EC 3.6.5.4]
  SSU05_0973: Type IV secretory pathway, VirD4 component [K03205; EC 7.4.2.8]

The pathway described above: Bacterial secretion system - Streptococcus suis 05ZYH33 (serotype 2)
KEGG pathway ssu03070
Class: Environmental Information Processing > Membrane transport

Gram-negative bacteria secrete a wide range of proteins whose functions include biogenesis of organelles, such as pilli and flagella, nutrient acquisition, virulence, and efflux of drugs and other toxins. Six distinct secretion systems have been shown to mediate protein export through the inner and outer membranes of Gram-negative bacteria. These pathways are highly conserved throughout the Gram-negative bacterial species. In Gram-positive bacteria, secreted proteins are commonly translocated across the single membrane by the Sec pathway or the two-arginine (Tat) pathway.
